De Novo Triacylglycerol Biosynthesis TG(a-21:0/21:0/12:0) (SMP0146304)

Organism: Mus musculus
Category: Metabolite Pathway / Metabolic

Summary:
A triglyceride (TG, triacylglycerol, TAG, or triacylglyceride) is an ester derived from glycerol and three fatty acids. Triglycerides are the main constituents of body fat in humans and other animals, as well as vegetable fat. They are also present in the blood to enable the bidirectional transference of adipose fat and blood glucose from the liver, and are a major component of human skin oils. (Wikipedia) De novo biosynthesis of triglycerides is also known as the phosphatidic acid pathway, and it is mainly associated with the liver and adipose tissue. All membrane-localized enzymes are coloured dark green in the image. First, dihydroxyacetone phosphate (or glycerone phosphate) from glycolysis is used by the cytosolic enzyme glycerol-3-phosphate dehydrogenase [NAD(+)] to synthesize sn-glycerol 3-phosphate. Second, the mitochondrial outer membrane enzyme glycerol-3-phosphate acyltransferase esterifies an acyl-group to the sn-1 position of sn-glycerol 3-phosphate to form 1-acyl-sn-glycerol 3-phosphate (lysophosphatidic acid or LPA). The next three steps are localized to the endoplasmic reticulum membrane. The enzyme 1-acyl-sn-glycerol-3-phosphate acyltransferase converts LPA into phosphatidic acid (1,2-diacyl-sn-glycerol 3-phosphate) by esterifying an acyl-group to the sn-2 position of the glycerol backbone. Next, magnesium-dependent phosphatidate phosphatase catalyzes the conversion of phosphatidic acid into diacylglycerol. Last, the enzyme diacylglycerol O-acyltransferase synthesizes triacylglycerol from diacylglycerol and a fatty acyl-CoA.

Proteins:
Glycerol-3-phosphate dehydrogenase [NAD(+)], cytoplasmic (Gpd1, P13707)

Metabolites:
Anteisoheneicosanoyl-CoA; Coenzyme A; DG(a-21:0/21:0/0:0); Dihydroxyacetone phosphate; Glycerol 3-phosphate; Heneicosanoyl-CoA; Hydrogen Ion; Lauroyl-CoA; LysoPA(a-21:0/0:0); NAD; NADH; PA(a-21:0/21:0); Phosphate; TG(a-21:0/21:0/12:0); Water

Reactions among these elements:
1. Dihydroxyacetone phosphate + NADH => Glycerol 3-phosphate + NAD; enzyme: Glycerol-3-phosphate dehydrogenase [NAD(+)], cytoplasmic (Gpd1)
2. Anteisoheneicosanoyl-CoA + Glycerol 3-phosphate => Coenzyme A + LysoPA(a-21:0/0:0); enzyme: Glycerol-3-phosphate acyltransferase (Gpam)
3. LysoPA(a-21:0/0:0) + Heneicosanoyl-CoA => Coenzyme A + PA(a-21:0/21:0); enzyme: 1-Acyl-sn-glycerol-3-phosphate acyltransferase
4. PA(a-21:0/21:0) + Water => DG(a-21:0/21:0/0:0) + Phosphate; enzyme: Phosphatidate phosphatase
5. DG(a-21:0/21:0/0:0) + Lauroyl-CoA => TG(a-21:0/21:0/12:0) + Coenzyme A; enzyme: Diacylglycerol O-acyltransferase

References:
PMID 3027100, PMID 3755721, PMID 3015943, PMID 1721057, PMID 16682971, PMID 16141072, PMID 9299423, PMID 14656967, PMID 15367102, PMID 11792863, PMID 11138012, PMID 9789033